One subsystem of Path2Models BMID000000141720, a genome-scale metabolic model of Pseudoalteromonas atlantica (strain T6c / ATCC BAA-1087): 25 reactions and 39 genes.
The model assigns no subsystems; reactions are grouped by the KEGG pathway of their KEGG reaction, so a group may be only a fragment of its pathway. Arrows are two-way because the pipeline did not curate directions.

1. (S)-3-Hydroxybutanoyl-CoA hydro-lyase, EC 4.2.1.-, 4.2.1.116, 4.2.1.17, 4.2.1.55
   H2O + crotonoyl-CoA(4-) <-> (S)-3-hydroxybutanoyl-CoA(4-)  (intracellular)
   Genes: Patl_0201 or Patl_0587 or Patl_1370 or Patl_1664 or MetaCyc_GHGT_324_MONOMER or MetaCyc_GHGT_965_MONOMER or MetaCyc_GHGT_1399_MONOMER or MetaCyc_GHGT_1491_MONOMER or MetaCyc_GHGT_2804_MONOMER or MetaCyc_GHGT_2985_MONOMER or MetaCyc_GHGT_3884_MONOMER

2. (S)-3-Hydroxybutanoyl-CoA:NAD+ oxidoreductase, EC 1.1.1.157, 1.1.1.211, 1.1.1.35
   H(+) + NADH(2-) + acetoacetyl-CoA(4-) <-> (S)-3-hydroxybutanoyl-CoA(4-) + NAD(+)  (intracellular)
   Genes: Patl_0201 or Patl_1664 or Patl_1916

3. 2-oxoadipate dehydrogenase complex, EC 1.2.1.52, 1.2.4.2, 1.8.1.4, 2.3.1.61
   CoA + 2-oxoadipate(2-) + NAD(+) <-> NADH(2-) + CO(2) + glutaryl-CoA(5-)  (intracellular)
   Genes: Patl_1799

4. Glutaryl-CoA:(acceptor) 2,3-oxidoreductase (decarboxylating), EC 1.3.8.6, 1.3.99.7
   CO(2) + crotonoyl-CoA(4-) + a reduced electron-transfer flavoprotein <-> Electron-transferring flavoprotein + glutaryl-CoA(5-)  (intracellular)
   Genes: Patl_3993

5. 2-Amino-3-carboxymuconate semialdehyde carboxy-lyase, EC 4.1.1.45
   2 H(+) + cis,cis-2-amino-3-(3-oxoprop-1-enyl)but-2-enedioate <-> CO(2) + 2-aminomuconic 6-semialdehyde  (intracellular)
   Genes: Patl_0847 or MetaCyc_GHGT_862_MONOMER

6. L-tryptophan:oxygen 2-oxidoreductase (decarboxylating), EC 1.13.12.3
   dioxygen + L-tryptophan zwitterion <-> CO(2) + H2O + indole-3-acetamide  (intracellular)

7. Indole-3-acetamide amidohydrolase, EC 3.5.1.4
   H2O + indole-3-acetamide <-> NH4(+) + indole-3-acetate  (intracellular)
   Genes: MetaCyc_GHGT_1542_MONOMER or MetaCyc_GHGT_2090_MONOMER or MetaCyc_GHGT_3495_MONOMER

8. Indole-3-acetaldehyde:NAD+ oxidoreductase, EC 1.2.1.3
   H2O + indole-3-acetaldehyde + NAD(+) <-> 2 H(+) + NADH(2-) + indole-3-acetate  (intracellular)
   Genes: Patl_1874 or Patl_3760 or MetaCyc_GHGT_1907_MONOMER

9. 3-Indoleacetonitrile aminohydrolase, EC 3.5.5.1
   H(+) + indole-3-acetonitrile + 2 H2O <-> H(+) + NH4(+) + indole-3-acetate  (intracellular)
   Genes: Patl_0189 or Patl_2399 or MetaCyc_GHGT_195_MONOMER or MetaCyc_GHGT_1534_MONOMER or MetaCyc_GHGT_2439_MONOMER or MetaCyc_GHGT_3944_MONOMER or MetaCyc_GHGT_4037_MONOMER

10. 5-Hydroxykynurenamine:oxygen oxidoreductase(deaminating)(flavin-containing), EC 1.4.3.4
   H2O + 5-hydroxykynurenamine + dioxygen <-> NH4(+) + H2O + hydrogen peroxide + quinoline-4,6-diol  (intracellular)
   Genes: Patl_1720

11. 3-Hydroxykynurenamine:oxygen oxidoreductase(deaminating)(flavin-containing), EC 1.4.3.4
   dioxygen + 3-Hydroxykynurenamine <-> NH4(+) + hydrogen peroxide + quinoline-4,8-diol  (intracellular)
   Genes: Patl_1720

12. 5-Hydroxytryptamine:oxygen oxidoreductase(deaminating)(flavin-containing), EC 1.4.3.21, 1.4.3.22, 1.4.3.4
   H(+) + H2O + serotonin + dioxygen <-> H(+) + (5-hydroxyindol-3-yl)acetaldehyde + NH4(+) + hydrogen peroxide  (intracellular)
   Genes: Patl_1720

13. 5-Hydroxyindoleacetaldehyde:NAD+ oxidoreductase, EC 1.2.1.3
   2 H(+) + NADH(2-) + (5-hydroxyindol-3-yl)acetate <-> (5-hydroxyindol-3-yl)acetaldehyde + H2O + NAD(+)  (intracellular)
   Genes: Patl_1874 or Patl_3760 or MetaCyc_GHGT_1907_MONOMER

14. 5-hydroxyindoleacetaldehyde:oxygen oxidoreductase, EC 1.2.3.1
   H(+) + (5-hydroxyindol-3-yl)acetate + hydrogen peroxide <-> (5-hydroxyindol-3-yl)acetaldehyde + H2O + dioxygen  (intracellular)
   Genes: Patl_1874 or Patl_3760

15. R02670, EC 1.11.1.21, 1.11.1.6
   2 H(+) + 2 hydrogen peroxide + 2 superoxide + Cinnavalininate <-> 2 3-hydroxyanthranilate + 4 dioxygen  (intracellular)
   Genes: Patl_0481 or Patl_0766 or Patl_1107 or Patl_1975

16. 3-Hydroxy-L-kynurenine hydrolase, EC 3.7.1.3
   H2O + 3-hydroxy-L-kynurenine zwitterion <-> H(+) + L-alanine zwitterion + 3-hydroxyanthranilate  (intracellular)
   Genes: Patl_2921 or MetaCyc_GHGT_2979_MONOMER

17. 3-Hydroxyanthranilate:oxygen 3,4-oxidoreductase (decyclizing), EC 1.13.11.6
   H(+) + cis,cis-2-amino-3-(3-oxoprop-1-enyl)but-2-enedioate <-> 3-hydroxyanthranilate + dioxygen  (intracellular)

18. L-tryptophan:oxygen 2,3-oxidoreductase (decyclizing), EC 1.13.11.11, 1.13.11.52
   dioxygen + L-tryptophan zwitterion <-> N-formyl-L-kynurenine zwitterion  (intracellular)
   Genes: Patl_0410

19. Formylkynurenine hydrolase, EC 3.7.1.3
   H(+) + N-formylanthranilate + L-alanine zwitterion <-> N-formyl-L-kynurenine zwitterion + H2O  (intracellular)
   Genes: Patl_2921

20. Tryptamine:oxygen oxidoreductase(deaminating), EC 1.4.3.21, 1.4.3.22, 1.4.3.4
   H(+) + H2O + dioxygen + tryptaminium <-> H(+) + NH4(+) + hydrogen peroxide + indole-3-acetaldehyde  (intracellular)
   Genes: Patl_1720

21. L-Kynurenine,NADPH:oxygen oxidoreductase (3-hydroxylating), EC 1.14.13.9
   H2O + NADP(+) + 3-hydroxy-L-kynurenine zwitterion <-> H(+) + L-kynurenine zwitterion + dioxygen + NADPH  (intracellular)

22. L-Kynurenine hydrolase, EC 3.7.1.3
   H2O + L-kynurenine zwitterion <-> H(+) + anthranilate + L-alanine zwitterion  (intracellular)
   Genes: Patl_2921 or MetaCyc_GHGT_2979_MONOMER

23. Indole-3-acetamide hydro-lyase, EC 4.2.1.84
   indole-3-acetamide <-> indole-3-acetonitrile + H2O  (intracellular)
   Genes: MetaCyc_GHGT_2439_MONOMER

24. Acetyl-CoA:acetyl-CoA C-acetyltransferase, EC 2.3.1.16, 2.3.1.9
   CoA + acetoacetyl-CoA(4-) <-> 2 acetyl-CoA(4-)  (intracellular)
   Genes: Patl_1917 or Patl_2923

25. R04293
   H2O + quinolinate(2-) <-> cis,cis-2-amino-3-(3-oxoprop-1-enyl)but-2-enedioate  (intracellular)

Genes: Patl_0201, Patl_1664, Patl_1916, Patl_0587, Patl_1370, MetaCyc_GHGT_324_MONOMER, MetaCyc_GHGT_965_MONOMER, MetaCyc_GHGT_1399_MONOMER, MetaCyc_GHGT_1491_MONOMER, MetaCyc_GHGT_2804_MONOMER, MetaCyc_GHGT_2985_MONOMER, MetaCyc_GHGT_3884_MONOMER, Patl_1917, Patl_2923, Patl_3993, Patl_0481, Patl_0766, Patl_1107, Patl_1975, Patl_1720, Patl_1799, Patl_0847, MetaCyc_GHGT_862_MONOMER, Patl_2921, MetaCyc_GHGT_2979_MONOMER, Patl_0410, Patl_1874, Patl_3760, MetaCyc_GHGT_1907_MONOMER, Patl_0189, Patl_2399, MetaCyc_GHGT_195_MONOMER, MetaCyc_GHGT_1534_MONOMER, MetaCyc_GHGT_2439_MONOMER, MetaCyc_GHGT_3944_MONOMER, MetaCyc_GHGT_4037_MONOMER, MetaCyc_GHGT_1542_MONOMER, MetaCyc_GHGT_2090_MONOMER, MetaCyc_GHGT_3495_MONOMER

Subsystem: Tryptophan metabolism